Pathway: Metabolic pathways - Microcebus murinus (gray mouse lemur) (part 4 of 15)
KEGG pathway mmur01100
Organism: Microcebus murinus (gray mouse lemur) (Eukaryotes > Animals > Mammals > Primates)
Projected from a reference pathway through KEGG orthologs, so not all of it need apply to this organism.

Ubiquinone biosynthesis, eukaryotes, 4-hydroxybenzoate + polyprenyl-PP => ubiquinone (module M00128, complete in this genome):
(8) 2-Polyprenyl-3-methyl-6-methoxy-1,4-benzoquinone <=> 2-Polyprenyl-3-methyl-5-hydroxy-6-methoxy-1,4-benzoquinone. 2-Polyprenyl-3-methyl-6-methoxy-1,4-benzoquinone + NADH + Oxygen <=> 2-Polyprenyl-3-methyl-5-hydroxy-6-methoxy-1,4-benzoquinone + NAD+ + H2O (R13408, EC 1.14.13.253). Catalysed by 3-demethoxyubiquinone 3-hydroxylase (NADH): COQ7 (105855207).
(9) 2-Polyprenyl-3-methyl-5-hydroxy-6-methoxy-1,4-benzoquinone <=> Ubiquinone. 2-Polyprenyl-3-methyl-5-hydroxy-6-methoxy-1,4-benzoquinone + S-Adenosyl-L-methionine <=> Ubiquinone + S-Adenosyl-L-homocysteine (R08781, EC 2.1.1.64). Catalysed by polyprenyldihydroxybenzoate methyltransferase / 3-demethylubiquinol 3-O-methyltransferase: COQ3.

Ascorbate biosynthesis, animals, glucose-1P => ascorbate (module M00129, complete in this genome):
(1) D-Glucose 1-phosphate <=> UDP-glucose. UTP + D-Glucose 1-phosphate <=> Diphosphate + UDP-glucose (R00289, EC 2.7.7.9). Catalysed by UTP--glucose-1-phosphate uridylyltransferase: UGP2 (105871520).
(2) UDP-glucose <=> UDP-glucuronate. UDP-glucose + H2O + 2 NAD+ <=> UDP-glucuronate + 2 NADH + 2 H+ (R00286, EC 1.1.1.22). Catalysed by UDPglucose 6-dehydrogenase: UGDH (105865426).
(3) UDP-glucuronate <=> beta-D-Glucuronoside. UDP-glucuronate + ROH <=> UDP + beta-D-Glucuronoside (R01383, EC 2.4.1.17). Catalysed by glucuronosyltransferase: 105864507, 105864508, 105869279, 105869299, 105869304, 105883051, 105883080, 105883081, 105883083, 105883084, 105883085, 105883086, 105886128, 105886138, 105886140, 105886142, 105886143, 105886144, 109729189, 109729208, 109730987.
(4) beta-D-Glucuronoside <=> D-Glucuronate. H2O + beta-D-Glucuronoside <=> D-Glucuronate + Alcohol (R01478, EC 3.2.1.31). Catalysed by beta-glucuronidase: GUSB; klotho: KL (105864327).
(5) D-Glucuronate <=> L-Gulonate. L-Gulonate + NADP+ <=> D-Glucuronate + NADPH + H+ (R01481, EC 1.1.1.2). Catalysed by alcohol dehydrogenase (NADP+): AKR1A1 (105877471).
(6) L-Gulonate <=> L-Gulono-1,4-lactone. L-Gulono-1,4-lactone + H2O <=> L-Gulonate (R02933, EC 3.1.1.17). Catalysed by gluconolactonase: RGN (105863005).
(7) L-Gulono-1,4-lactone => Ascorbate. L-Gulono-1,4-lactone + Oxygen <=> L-xylo-Hexulonolactone + Hydrogen peroxide (R03184, EC 1.1.3.8). Catalysed by L-gulonolactone oxidase: 105877128. Then: Ascorbate <=> L-xylo-Hexulonolactone (R00647). Non-enzymatic. Alternatively: L-Gulono-1,4-lactone + Oxygen <=> Ascorbate + Hydrogen peroxide (R10053, EC 1.1.3.8). Catalysed by L-gulonolactone oxidase: 105877128.

Tryptophan metabolism, tryptophan => kynurenine => 2-aminomuconate (module M00038, complete in this genome):
(1) L-Tryptophan <=> L-Formylkynurenine. Reaction R00678 (TDO2, IDO1, IDO2), as in step 1 of module M00912.
(2) L-Formylkynurenine <=> L-Kynurenine. Reaction R01959 (AFMID), as in step 2 of module M00912.
(3) L-Kynurenine <=> 3-Hydroxy-L-kynurenine. Reaction R01960 (KMO), as in step 3 of module M00912.
(4) 3-Hydroxy-L-kynurenine <=> 3-Hydroxyanthranilate. Reaction R02668 (KYNU, 105862101), as in step 4 of module M00912.
(5) 3-Hydroxyanthranilate <=> 2-Amino-3-carboxymuconate semialdehyde. Reaction R02665 (HAAO), as in step 5 of module M00912.
(6) 2-Amino-3-carboxymuconate semialdehyde <=> 2-Aminomuconate semialdehyde. 2-Amino-3-carboxymuconate semialdehyde <=> 2-Aminomuconate semialdehyde + CO2 (R04323, EC 4.1.1.45). Catalysed by aminocarboxymuconate-semialdehyde decarboxylase: ACMSD (105857634).
(7) 2-Aminomuconate semialdehyde <=> 2-Aminomuconate. 2-Aminomuconate semialdehyde + NAD+ + H2O <=> 2-Aminomuconate + H+ + NADH (R03889, EC 1.2.1.32). Catalysed by aminomuconate-semialdehyde dehydrogenase: ALDH8A1 (105857241).

Glucuronate pathway (uronate pathway) (module M00014, complete in this genome):
(1) UDP-glucose <=> UDP-glucuronate. Reaction R00286 (UGDH), as in step 2 of module M00129.
(2) UDP-glucuronate <=> beta-D-Glucuronoside. Reaction R01383 (105864507, 105864508, 105869279, 105869299, 105869304, 105883051, 105883080, 105883081, 105883083, 105883084, 105883085, 105883086, 105886128, 105886138, 105886140, 105886142, 105886143, 105886144, 109729189, 109729208, 109730987), as in step 3 of module M00129.
(3) beta-D-Glucuronoside <=> D-Glucuronate. Reaction R01478 (GUSB, KL), as in step 4 of module M00129.
(4) D-Glucuronate <=> L-Gulonate. Reaction R01481 (AKR1A1), as in step 5 of module M00129.
(5) L-Gulonate <=> 3-Dehydro-L-gulonate. L-Gulonate + NAD+ <=> 3-Dehydro-L-gulonate + NADH + H+ (R02640, EC 1.1.1.45). Catalysed by L-gulonate 3-dehydrogenase: CRYL1 (105878855).
(6) 3-Dehydro-L-gulonate <=> L-Xylulose. Reaction R01905. No gene is listed for this step.
(7) L-Xylulose <=> Xylitol. Xylitol + NADP+ <=> L-Xylulose + NADPH + H+ (R01904, EC 1.1.1.10). Catalysed by L-xylulose reductase: DCXR (105878068).
(8) Xylitol <=> D-Xylulose. Reaction R01896. No gene is listed for this step.
(9) D-Xylulose <=> D-Xylulose 5-phosphate. ATP + D-Xylulose <=> ADP + D-Xylulose 5-phosphate (R01639, EC 2.7.1.17). Catalysed by xylulokinase: XYLB (105866815).

Steroid hormone biosynthesis, cholesterol => pregnenolone => progesterone (module M00107, complete in this genome):
(1) Cholesterol <=> 20alpha-Hydroxycholesterol. Cholesterol + Oxygen + 2 H+ + 2 Reduced adrenal ferredoxin <=> 20alpha-Hydroxycholesterol + H2O + 2 Oxidized adrenal ferredoxin (R01454, EC 1.14.15.6). Catalysed by cholesterol monooxygenase (side-chain-cleaving): CYP11A1 (105862155).
(2) 20alpha-Hydroxycholesterol <=> 20alpha,22beta-Dihydroxycholesterol. 20alpha-Hydroxycholesterol + Oxygen + 2 Reduced adrenal ferredoxin + 2 H+ <=> 20alpha,22beta-Dihydroxycholesterol + H2O + 2 Oxidized adrenal ferredoxin (R04854, EC 1.14.15.6). Catalysed by cholesterol monooxygenase (side-chain-cleaving): CYP11A1.
(3) From the substrate of step 1: Cholesterol <=> 22(R)-Hydroxycholesterol. Cholesterol + Oxygen + 2 Reduced adrenal ferredoxin + 2 H+ <=> 22(R)-Hydroxycholesterol + H2O + 2 Oxidized adrenal ferredoxin (R02723, EC 1.14.15.6). Catalysed by cholesterol monooxygenase (side-chain-cleaving): CYP11A1.
(4) 22(R)-Hydroxycholesterol <=> 20alpha,22beta-Dihydroxycholesterol. 22(R)-Hydroxycholesterol + Oxygen + 2 Reduced adrenal ferredoxin + 2 H+ <=> 20alpha,22beta-Dihydroxycholesterol + H2O + 2 Oxidized adrenal ferredoxin (R04855, EC 1.14.15.6). Catalysed by cholesterol monooxygenase (side-chain-cleaving): CYP11A1.
(5) 20alpha,22beta-Dihydroxycholesterol <=> Pregnenolone. 20alpha,22beta-Dihydroxycholesterol + Oxygen + 2 Reduced adrenal ferredoxin + 2 H+ <=> 4-Methylpentanal + Pregnenolone + 2 H2O + 2 Oxidized adrenal ferredoxin (R03933, EC 1.14.15.6). Catalysed by cholesterol monooxygenase (side-chain-cleaving): CYP11A1.
(6) Pregnenolone <=> Progesterone. Pregnenolone + NAD+ <=> Progesterone + NADH + H+ (R02216, EC 1.1.1.145, 5.3.3.1). Catalysed by 3beta-hydroxy-Delta5-steroid dehydrogenase / steroid Delta-isomerase: HSD3B2.

C19/C18-Steroid hormone biosynthesis, pregnenolone => androstenedione => estrone (module M00110, complete in this genome):
(1) Pregnenolone <=> 17alpha-Hydroxypregnenolone. Reaction R03783 (CYP17A1), as in step 1 of module M00977.
(2) 17alpha-Hydroxypregnenolone <=> Dehydroepiandrosterone. 17alpha-Hydroxypregnenolone + [Reduced NADPH---hemoprotein reductase] + Oxygen <=> Dehydroepiandrosterone + Acetate + [Oxidized NADPH---hemoprotein reductase] + H2O (R08517, EC 1.14.14.32). Catalysed by steroid 17alpha-monooxygenase / 17alpha-hydroxyprogesterone deacetylase: CYP17A1.
(3) Dehydroepiandrosterone <=> Androstenedione. Dehydroepiandrosterone + NAD+ <=> Androstenedione + NADH + H+ (R01837, EC 1.1.1.145, 5.3.3.1). Catalysed by 3beta-hydroxy-Delta5-steroid dehydrogenase / steroid Delta-isomerase: HSD3B2.
(4) Androstenedione <=> 19-Hydroxyandrost-4-ene-3,17-dione. Androstenedione + [Reduced NADPH---hemoprotein reductase] + Oxygen <=> 19-Hydroxyandrost-4-ene-3,17-dione + [Oxidized NADPH---hemoprotein reductase] + H2O (R01840, EC 1.14.14.14). Catalysed by aromatase: CYP19A1 (105870707).
(5) 19-Hydroxyandrost-4-ene-3,17-dione <=> 19-Oxoandrost-4-ene-3,17-dione. 19-Hydroxyandrost-4-ene-3,17-dione + [Reduced NADPH---hemoprotein reductase] + Oxygen <=> 19-Oxoandrost-4-ene-3,17-dione + [Oxidized NADPH---hemoprotein reductase] + 2 H2O (R04759, EC 1.14.14.14). Catalysed by aromatase: CYP19A1.
(6) 19-Oxoandrost-4-ene-3,17-dione <=> Estrone. 19-Oxoandrost-4-ene-3,17-dione + Oxygen + [Reduced NADPH---hemoprotein reductase] <=> Estrone + Formate + [Oxidized NADPH---hemoprotein reductase] + H2O (R02351, EC 1.14.14.14). Catalysed by aromatase: CYP19A1.

Pyrimidine degradation, uracil => beta-alanine, thymine => 3-aminoisobutanoate (module M00046, complete in this genome):
(1) Uracil <=> 5,6-Dihydrouracil. 5,6-Dihydrouracil + NADP+ <=> Uracil + NADPH + H+ (R00978, EC 1.3.1.2). Catalysed by dihydropyrimidine dehydrogenase (NADP+): DPYD (105885769).
(2) 5,6-Dihydrouracil <=> 3-Ureidopropionate. 5,6-Dihydrouracil + H2O <=> 3-Ureidopropionate (R02269, EC 3.5.2.2). Catalysed by dihydropyrimidinase: DPYS (105882140).
(3) 3-Ureidopropionate <=> beta-Alanine. 3-Ureidopropionate + H2O <=> beta-Alanine + CO2 + Ammonia (R00905, EC 3.5.1.6). Catalysed by beta-ureidopropionase: UPB1 (105862769).
(4) New starting compound: Thymine <=> (R)-5,6-Dihydrothymine. (R)-5,6-Dihydrothymine + NADP+ <=> Thymine + NADPH + H+ (R01415, EC 1.3.1.2). Catalysed by dihydropyrimidine dehydrogenase (NADP+): DPYD.
(5) (R)-5,6-Dihydrothymine <=> (R)-3-Ureidoisobutyrate. (R)-5,6-Dihydrothymine + H2O <=> (R)-3-Ureidoisobutyrate (R03055, EC 3.5.2.2). Catalysed by dihydropyrimidinase: DPYS.
(6) (R)-3-Ureidoisobutyrate <=> (R)-3-Amino-2-methylpropanoate. (R)-3-Ureidoisobutyrate + H2O <=> (R)-3-Amino-2-methylpropanoate + CO2 + Ammonia (R04666, EC 3.5.1.6). Catalysed by beta-ureidopropionase: UPB1.

O-glycan biosynthesis, mucin type core (module M00056, complete in this genome):
(1) [Protein]-L-serine + UDP-N-acetyl-D-galactosamine <=> Tn antigen. UDP-N-acetyl-D-galactosamine + [Protein]-L-serine <=> UDP + Tn antigen (R05907, EC 2.4.1.41). Catalysed by polypeptide N-acetylgalactosaminyltransferase: GALNT2 (105856435), GALNT1 (105858764), GALNT5 (105859139), GALNT4 (105865368), GALNT10 (105866245), GALNT3 (105869410), GALNT6 (105870184), GALNT17 (105870995), GALNT15 (105872714), GALNT12 (105873784), GALNTL6 (105874638), GALNT7 (105874643), GALNT9 (105879460), GALNT13 (105879589), GALNT16 (105880263), GALNT8 (105881448), GALNT18 (105882900), GALNTL5 (105883196), GALNT11 (105883197), GALNT14 (105884458).
(2) Tn antigen <=> Thomsen-Friedenreich antigen. UDP-D-galactose + Tn antigen <=> UDP + Thomsen-Friedenreich antigen (R05908, EC 2.4.1.122). Catalysed by glycoprotein-N-acetylgalactosamine 3-beta-galactosyltransferase: C1GALT1 (105867281); C1GALT1-specific chaperone 1: C1GALT1C1 (105856929), C1GALT1C1L (105866829).
(3) Thomsen-Friedenreich antigen <=> (Gal)1 (GalNAc)1 (GlcNAc)1 (Ser/Thr)1. UDP-N-acetyl-D-glucosamine + Thomsen-Friedenreich antigen <=> UDP + G00025 (R05912, EC 2.4.1.102). Catalysed by beta-1,3-galactosyl-O-glycosyl-glycoprotein beta-1,6-N-acetylglucosaminyltransferase: 105862366, GCNT1 (105868687); N-acetylglucosaminyltransferase 3, mucin type: GCNT3 (105881382); beta-1,6-N-acetylglucosaminyltransferase 4: GCNT4 (105881809).
(4) From the product of step 1: Tn antigen <=> (GalNAc)1 (GlcNAc)1 (Ser/Thr)1. UDP-N-acetyl-D-glucosamine + Tn antigen <=> UDP + G00028 (R05909, EC 2.4.1.147). Catalysed by acetylgalactosaminyl-O-glycosyl-glycoprotein beta-1,3-N-acetylglucosaminyltransferase: B3GNT6 (105860361).
(5) (GalNAc)1 (GlcNAc)1 (Ser/Thr)1 <=> (GalNAc)1 (GlcNAc)2 (Ser/Thr)1. UDP-N-acetyl-D-glucosamine + G00028 <=> UDP + G00029 (R05915, EC 2.4.1.148). Catalysed by N-acetylglucosaminyltransferase 3, mucin type: GCNT3.
(6) From the product of step 1: Tn antigen <=> (GalNAc)1 (GlcNAc)1 (Ser/Thr)1. UDP-N-acetyl-D-glucosamine + Tn antigen <=> UDP + G00031 (R05910, EC 2.4.1.102). Catalysed by beta-1,3-galactosyl-O-glycosyl-glycoprotein beta-1,6-N-acetylglucosaminyltransferase: 105862366, GCNT1.

Tyrosine degradation, tyrosine => homogentisate (module M00044, complete in this genome):
(1) L-Tyrosine <=> 3-(4-Hydroxyphenyl)pyruvate. L-Tyrosine + 2-Oxoglutarate <=> 3-(4-Hydroxyphenyl)pyruvate + L-Glutamate (R00734, EC 2.6.1.1, 2.6.1.5). Catalysed by tyrosine aminotransferase: TAT; aspartate aminotransferase, cytoplasmic: GOT1L1 (105870385), GOT1 (105873330); aspartate aminotransferase, mitochondrial: GOT2 (105859792), 105883666. Alternatively: L-Tyrosine + H2O + Oxygen <=> 3-(4-Hydroxyphenyl)pyruvate + Ammonia + Hydrogen peroxide (R00729, EC 1.4.3.2). Catalysed by L-amino-acid oxidase: IL4I1 (105865621).
(2) 3-(4-Hydroxyphenyl)pyruvate <=> Homogentisate. 3-(4-Hydroxyphenyl)pyruvate + Oxygen <=> Homogentisate + CO2 (R02521, EC 1.13.11.27). Catalysed by 4-hydroxyphenylpyruvate dioxygenase: HPD (105880901).
(3) Homogentisate <=> 4-Maleylacetoacetate. Homogentisate + Oxygen <=> 4-Maleylacetoacetate (R02519, EC 1.13.11.5). Catalysed by homogentisate 1,2-dioxygenase: HGD (105879909).
(4) 4-Maleylacetoacetate <=> 4-Fumarylacetoacetate (R03181, EC 5.2.1.2). Catalysed by maleylacetoacetate isomerase: GSTZ1 (105859257).
(5) 4-Fumarylacetoacetate <=> Acetoacetate + Fumarate. Acetoacetate + Fumarate <=> 4-Fumarylacetoacetate + H2O (R01364, EC 3.7.1.2). Catalysed by fumarylacetoacetase: FAH (105864345).

C5 isoprenoid biosynthesis, mevalonate pathway (module M00095, complete in this genome):
(1) Acetyl-CoA <=> Acetoacetyl-CoA. Reaction R00238 (ACAT2, ACAT1, ACAA2, HADHB, 109731342, ACAA1), as in step 28 of module M00087.
(2) Acetoacetyl-CoA + Acetyl-CoA <=> (S)-3-Hydroxy-3-methylglutaryl-CoA. (S)-3-Hydroxy-3-methylglutaryl-CoA + CoA <=> Acetyl-CoA + H2O + Acetoacetyl-CoA (R01978, EC 2.3.3.10). Catalysed by hydroxymethylglutaryl-CoA synthase: HMGCS1 (105867828), HMGCS2 (105869791).
(3) (S)-3-Hydroxy-3-methylglutaryl-CoA <=> (R)-Mevalonate. (R)-Mevalonate + CoA + 2 NADP+ <=> (S)-3-Hydroxy-3-methylglutaryl-CoA + 2 NADPH + 2 H+ (R02082, EC 1.1.1.34). Catalysed by hydroxymethylglutaryl-CoA reductase (NADPH): HMGCR (105881833).
(4) (R)-Mevalonate <=> (R)-5-Phosphomevalonate. ATP + (R)-Mevalonate <=> ADP + (R)-5-Phosphomevalonate (R02245, EC 2.7.1.36). Catalysed by mevalonate kinase: MVK (105866885).
(5) (R)-5-Phosphomevalonate <=> (R)-5-Diphosphomevalonate. ATP + (R)-5-Phosphomevalonate <=> ADP + (R)-5-Diphosphomevalonate (R03245, EC 2.7.4.2). Catalysed by phosphomevalonate kinase: PMVK (105873195).
(6) (R)-5-Diphosphomevalonate <=> Isopentenyl diphosphate. ATP + (R)-5-Diphosphomevalonate <=> ADP + Orthophosphate + Isopentenyl diphosphate + CO2 (R01121, EC 4.1.1.33). Catalysed by diphosphomevalonate decarboxylase: MVD (105855887).
(7) Isopentenyl diphosphate <=> Dimethylallyl diphosphate. Reaction R01123. No gene is listed for this step.

Tetrahydrobiopterin biosynthesis, GTP => BH4 (module M00842, complete in this genome):
(1) GTP <=> Formamidopyrimidine nucleoside triphosphate. GTP + H2O <=> Formamidopyrimidine nucleoside triphosphate (R00428, EC 3.5.4.16). Catalysed by GTP cyclohydrolase IA: GCH1 (105867709).
(2) Formamidopyrimidine nucleoside triphosphate <=> 2,5-Diaminopyrimidine nucleoside triphosphate. Formamidopyrimidine nucleoside triphosphate + H2O <=> 2,5-Diaminopyrimidine nucleoside triphosphate + Formate (R05046, EC 3.5.4.16). Catalysed by GTP cyclohydrolase IA: GCH1.
(3) 2,5-Diaminopyrimidine nucleoside triphosphate <=> 2,5-Diamino-6-(5'-triphosphoryl-3',4'-trihydroxy-2'-oxopentyl)-amino-4-oxopyrimidine (R05048, EC 3.5.4.16). Catalysed by GTP cyclohydrolase IA: GCH1.
(4) 2,5-Diamino-6-(5'-triphosphoryl-3',4'-trihydroxy-2'-oxopentyl)-amino-4-oxopyrimidine <=> 7,8-Dihydroneopterin 3'-triphosphate. 7,8-Dihydroneopterin 3'-triphosphate + H2O <=> 2,5-Diamino-6-(5'-triphosphoryl-3',4'-trihydroxy-2'-oxopentyl)-amino-4-oxopyrimidine (R04639, EC 3.5.4.16). Catalysed by GTP cyclohydrolase IA: GCH1.
(5) 7,8-Dihydroneopterin 3'-triphosphate <=> 6-Pyruvoyltetrahydropterin. 7,8-Dihydroneopterin 3'-triphosphate <=> 6-Pyruvoyltetrahydropterin + Triphosphate (R04286, EC 4.2.3.12). Catalysed by 6-pyruvoyltetrahydropterin/6-carboxytetrahydropterin synthase: PTS (105862946).
(6) 6-Pyruvoyltetrahydropterin <=> Tetrahydrobiopterin. Tetrahydrobiopterin + 2 NADP+ <=> 6-Pyruvoyltetrahydropterin + 2 NADPH + 2 H+ (R08208, EC 1.1.1.153). Catalysed by sepiapterin reductase: SPR (105863286).

Pyrimidine deoxyribonucleotide biosynthesis, UDP => dTTP (module M00938, complete in this genome):
(1) UDP <=> dUDP. Reaction R02018 (RRM1, RRM2, 105880916, RRM2B), as in step 7 of module M00053.
(2) dUDP <=> dUTP. Reaction R02331 (NME4, NME3, NME6, 105879535, NME7, 105885136, AK9), as in step 8 of module M00053.
(3) dUTP <=> dUMP. dUTP + H2O <=> dUMP + Diphosphate (R02100, EC 3.6.1.23). Catalysed by dUTP diphosphatase: DUT (105870734).
(4) dUMP <=> dTMP. dUMP + 5,10-Methylenetetrahydrofolate <=> Dihydrofolate + dTMP (R02101, EC 2.1.1.45). Catalysed by thymidylate synthase: TYMS (105861011).
(5) dTMP <=> dTDP. ATP + dTMP <=> ADP + dTDP (R02094, EC 2.7.4.9). Catalysed by dTMP kinase: DTYMK (105866390).
(6) dTDP <=> dTTP. ATP + dTDP <=> ADP + dTTP (R02093, EC 2.7.4.6). Catalysed by nucleoside-diphosphate kinase: NME4, NME3, NME6, 105879535, NME7, 105885136; adenylate/nucleoside-diphosphate kinase: AK9.

CMP-Neu5Ac/Neu5Gc biosynthesis, animals, UDP-GlcNAc => CMP-Neu5Ac => CMP-Neu5Gc (module M00955, complete in this genome):
(1) UDP-N-acetyl-alpha-D-glucosamine <=> N-Acetyl-D-mannosamine. UDP-N-acetyl-alpha-D-glucosamine + H2O <=> N-Acetyl-D-mannosamine + UDP (R00414, EC 3.2.1.183). Catalysed by bifunctional UDP-N-acetylglucosamine 2-epimerase / N-acetylmannosamine kinase: GNE (105874285).
(2) N-Acetyl-D-mannosamine <=> N-Acetyl-D-mannosamine 6-phosphate. ATP + N-Acetyl-D-mannosamine <=> ADP + N-Acetyl-D-mannosamine 6-phosphate (R02705, EC 2.7.1.60). Catalysed by bifunctional UDP-N-acetylglucosamine 2-epimerase / N-acetylmannosamine kinase: GNE.
(3) N-Acetyl-D-mannosamine 6-phosphate <=> N-Acetylneuraminate 9-phosphate. N-Acetylneuraminate 9-phosphate + Orthophosphate <=> N-Acetyl-D-mannosamine 6-phosphate + Phosphoenolpyruvate + H2O (R04435, EC 2.5.1.56, 2.5.1.57). Catalysed by sialic acid synthase: NANS (105873791).
(4) N-Acetylneuraminate 9-phosphate <=> N-Acetylneuraminate. N-Acetylneuraminate 9-phosphate + H2O <=> N-Acetylneuraminate + Orthophosphate (R01805, EC 3.1.3.29). Catalysed by N-acylneuraminate-9-phosphatase: NANP (105867030).
(5) N-Acetylneuraminate <=> CMP-N-acetylneuraminate. CTP + N-Acetylneuraminate <=> Diphosphate + CMP-N-acetylneuraminate (R01117, EC 2.7.7.43). Catalysed by N-acylneuraminate/3-deoxy-D-glycero-D-galacto-nononate cytidylyltransferase: CMAS (105882803).
(6) CMP-N-acetylneuraminate <=> CMP-N-glycoloylneuraminate. CMP-N-acetylneuraminate + 2 Ferrocytochrome b5 + Oxygen + 2 H+ <=> CMP-N-glycoloylneuraminate + 2 Ferricytochrome b5 + H2O (R01115, EC 1.14.18.2). Catalysed by CMP-N-acetylneuraminate monooxygenase: 105858327.

C19-Steroid hormone biosynthesis, pregnenolone => testosterone => dihydrotestosterone (module M00976, complete in this genome):
(1) Pregnenolone <=> 17alpha-Hydroxypregnenolone. Reaction R03783 (CYP17A1), as in step 1 of module M00977.
(2) 17alpha-Hydroxypregnenolone <=> Dehydroepiandrosterone. Reaction R08517 (CYP17A1), as in step 2 of module M00110.
(3) Dehydroepiandrosterone <=> Androstenedione. Reaction R01837 (HSD3B2), as in step 3 of module M00110.
(4) Androstenedione <=> Testosterone. Testosterone + NAD+ <=> Androstenedione + NADH + H+ (R01836, EC 1.1.1.239, 1.1.1.51). Catalysed by aldo-keto reductase family 1 member C3: 105858219, 105858220, 105858221, 105858224; 17beta-estradiol 17-dehydrogenase / 3alpha(17beta)-hydroxysteroid dehydrogenase (NAD+): HSD17B2 (105859478); 17beta-estradiol 17-dehydrogenase / all-trans-retinol dehydrogenase (NAD+) / 3alpha(17beta)-hydroxysteroid dehydrogenase (NAD+): 105865568; 17beta-estradiol 17-dehydrogenase / 3alpha(17beta)-hydroxysteroid dehydrogenase (NAD+) / 3-oxoacyl-[acyl-carrier protein] reductase alpha subunit: HSD17B8 (105886007). Alternatively: Testosterone + NADP+ <=> Androstenedione + NADPH + H+ (R01838, EC 1.1.1.51, 1.1.1.64). Catalysed by aldo-keto reductase family 1 member C3: 105858219, 105858220, 105858221, 105858224; testosterone 17beta-dehydrogenase (NADP+): HSD17B3.
(5) Testosterone <=> Dihydrotestosterone. Dihydrotestosterone + NADP+ <=> Testosterone + NADPH + H+ (R02497, EC 1.3.1.22). Catalysed by 3-oxo-5-alpha-steroid 4-dehydrogenase 1: SRD5A1; 3-oxo-5-alpha-steroid 4-dehydrogenase 2: SRD5A2 (105884463); 3-oxo-5-alpha-steroid 4-dehydrogenase 3 / polyprenol reductase: SRD5A3 (105867840).

Urea cycle (module M00029, complete in this genome):
(1) Ammonia <=> Carbamoyl phosphate. 2 ATP + Ammonia + CO2 + H2O <=> 2 ADP + Orthophosphate + Carbamoyl phosphate (R00149, EC 6.3.4.16). Catalysed by carbamoyl-phosphate synthase (ammonia): CPS1 (105863911).
(2) Carbamoyl phosphate + L-Ornithine <=> L-Citrulline. Carbamoyl phosphate + L-Ornithine <=> Orthophosphate + L-Citrulline (R01398, EC 2.1.3.3). Catalysed by ornithine carbamoyltransferase: OTC (105855609).
(3) L-Citrulline + L-Aspartate <=> N-(L-Arginino)succinate. ATP + L-Citrulline + L-Aspartate <=> AMP + Diphosphate + N-(L-Arginino)succinate (R01954, EC 6.3.4.5). Catalysed by argininosuccinate synthase: ASS1 (105865714).
(4) N-(L-Arginino)succinate <=> L-Arginine + Fumarate. N-(L-Arginino)succinate <=> Fumarate + L-Arginine (R01086, EC 4.3.2.1). Catalysed by argininosuccinate lyase: ASL (105871010).
(5) L-Arginine <=> L-Ornithine + Urea. L-Arginine + H2O <=> L-Ornithine + Urea (R00551, EC 3.5.3.1). Catalysed by arginase: ARG1 (105855551), ARG2 (105880248).

Guanine ribonucleotide biosynthesis, IMP => GDP,GTP (module M00050, complete in this genome):
(1) IMP <=> Xanthosine 5'-phosphate. IMP + NAD+ + H2O <=> Xanthosine 5'-phosphate + NADH + H+ (R01130, EC 1.1.1.205). Catalysed by IMP dehydrogenase: IMPDH2 (105874948), IMPDH1 (105884839).
(2) Xanthosine 5'-phosphate <=> GMP. ATP + Xanthosine 5'-phosphate + Ammonia <=> AMP + Diphosphate + GMP (R01230, EC 6.3.5.2). Catalysed by GMP synthase (glutamine-hydrolysing): GMPS (105856841). Alternatively: ATP + Xanthosine 5'-phosphate + L-Glutamine + H2O <=> AMP + Diphosphate + GMP + L-Glutamate (R01231, EC 6.3.5.2). Catalysed by GMP synthase (glutamine-hydrolysing): GMPS.
(3) GMP <=> GDP. ATP + GMP <=> ADP + GDP (R00332, EC 2.7.4.8). Catalysed by guanylate kinase: GUK1 (105878825).
(4) GDP <=> GTP. ATP + GDP <=> ADP + GTP (R00330, EC 2.7.4.6). Catalysed by nucleoside-diphosphate kinase: NME4, NME3, NME6, 105879535, NME7, 105885136; adenylate/nucleoside-diphosphate kinase: AK9.

Pyrimidine ribonucleotide biosynthesis, UMP => UDP/UTP,CDP/CTP (module M00052, complete in this genome):
(1) UMP <=> UDP. ATP + UMP <=> ADP + UDP (R00158, EC 2.7.4.14). Catalysed by UMP-CMP kinase: CMPK1 (105877517); UMP-CMP kinase 2, mitochondrial: CMPK2 (105870630).
(2) UDP <=> UTP. ATP + UDP <=> ADP + UTP (R00156, EC 2.7.4.6). Catalysed by nucleoside-diphosphate kinase: NME4, NME3, NME6, 105879535, NME7, 105885136; adenylate/nucleoside-diphosphate kinase: AK9.
(3) UTP <=> CTP. ATP + UTP + Ammonia <=> ADP + Orthophosphate + CTP (R00571, EC 6.3.4.2). Catalysed by CTP synthase: CTPS1 (105855087), CTPS2 (105882398). Alternatively: ATP + UTP + L-Glutamine + H2O <=> ADP + Orthophosphate + CTP + L-Glutamate (R00573, EC 6.3.4.2). Catalysed by CTP synthase: CTPS1, CTPS2.
(4) CTP <=> CDP. ATP + CDP <=> ADP + CTP (R00570, EC 2.7.4.6). Catalysed by nucleoside-diphosphate kinase: NME4, NME3, NME6, 105879535, NME7, 105885136; adenylate/nucleoside-diphosphate kinase: AK9.

C1-unit interconversion, eukaryotes (module M00141, complete in this genome):
(1) Tetrahydrofolate <=> 5,10-Methylenetetrahydrofolate. 5,10-Methylenetetrahydrofolate + Glycine + H2O <=> Tetrahydrofolate + L-Serine (R00945, EC 2.1.2.1). Catalysed by glycine hydroxymethyltransferase: SHMT1 (105861976), SHMT2 (105877969).
(2) 5,10-Methylenetetrahydrofolate <=> 5,10-Methenyltetrahydrofolate. 5,10-Methylenetetrahydrofolate + NADP+ <=> 5,10-Methenyltetrahydrofolate + NADPH (R01220, EC 1.5.1.5). Catalysed by methylenetetrahydrofolate dehydrogenase (NADP+) / methenyltetrahydrofolate cyclohydrolase / formyltetrahydrofolate synthetase: 105856425, MTHFD1 (105878372). Alternatively: 5,10-Methylenetetrahydrofolate + NAD+ <=> 5,10-Methenyltetrahydrofolate + NADH (R01218, EC 1.5.1.15). Catalysed by methylenetetrahydrofolate dehydrogenase(NAD+) / 5,10-methenyltetrahydrofolate cyclohydrolase: MTHFD2L (105860225), MTHFD2 (105884595).
(3) 5,10-Methenyltetrahydrofolate <=> 10-Formyltetrahydrofolate. 5,10-Methenyltetrahydrofolate + H2O <=> 10-Formyltetrahydrofolate + H+ (R01655, EC 3.5.4.9). Catalysed by methylenetetrahydrofolate dehydrogenase (NADP+) / methenyltetrahydrofolate cyclohydrolase / formyltetrahydrofolate synthetase: 105856425, MTHFD1; methylenetetrahydrofolate dehydrogenase(NAD+) / 5,10-methenyltetrahydrofolate cyclohydrolase: MTHFD2L, MTHFD2.
(4) 10-Formyltetrahydrofolate <=> Tetrahydrofolate. Tetrahydrofolate + Formate + ATP <=> ADP + Orthophosphate + 10-Formyltetrahydrofolate (R00943, EC 6.3.4.3). Catalysed by methylenetetrahydrofolate dehydrogenase (NADP+) / methenyltetrahydrofolate cyclohydrolase / formyltetrahydrofolate synthetase: 105856425, MTHFD1; monofunctional C1-tetrahydrofolate synthase, mitochondrial: MTHFD1L (105858056).

Catecholamine biosynthesis, tyrosine => dopamine => noradrenaline => adrenaline (module M00042, complete in this genome):
(1) L-Tyrosine <=> 3,4-Dihydroxy-L-phenylalanine. L-Tyrosine + Oxygen <=> 3,4-Dihydroxy-L-phenylalanine + H2O (R00731, EC 1.14.18.1). Catalysed by tyrosinase: TYR (105865099). Alternatively: Tetrahydrobiopterin + L-Tyrosine + Oxygen <=> 3,4-Dihydroxy-L-phenylalanine + Dihydrobiopterin + H2O (R01815, EC 1.14.16.2). Catalysed by tyrosine 3-monooxygenase: TH (105859820).
(2) 3,4-Dihydroxy-L-phenylalanine <=> Dopamine. 3,4-Dihydroxy-L-phenylalanine <=> Dopamine + CO2 (R02080, EC 4.1.1.28). Catalysed by aromatic-L-amino-acid/L-tryptophan decarboxylase: DDC (105855188).
(3) Dopamine <=> L-Noradrenaline. Dopamine + 2 Ascorbate + Oxygen <=> L-Noradrenaline + 2 Monodehydroascorbate + H2O (R02535, EC 1.14.17.1). Catalysed by dopamine beta-monooxygenase: DBH (105880739).
(4) L-Noradrenaline <=> L-Adrenaline. S-Adenosyl-L-methionine + L-Noradrenaline <=> S-Adenosyl-L-homocysteine + L-Adrenaline (R02533, EC 2.1.1.28). Catalysed by phenylethanolamine N-methyltransferase: PNMT (105872103).

Coenzyme A biosynthesis, pantothenate => CoA (module M00120, complete in this genome):
(1) Pantothenate <=> D-4'-Phosphopantothenate. ATP + Pantothenate <=> ADP + D-4'-Phosphopantothenate (R03018, EC 2.7.1.33). Catalysed by type II pantothenate kinase: PANK2 (105865937), PANK3 (105880152).
(2) D-4'-Phosphopantothenate <=> (R)-4'-Phosphopantothenoyl-L-cysteine. ATP + D-4'-Phosphopantothenate + L-Cysteine <=> AMP + Diphosphate + (R)-4'-Phosphopantothenoyl-L-cysteine (R04230, EC 6.3.2.51). Catalysed by phosphopantothenate---cysteine ligase (ATP): PPCS (105862279), 105866347.
(3) (R)-4'-Phosphopantothenoyl-L-cysteine <=> Pantetheine 4'-phosphate. (R)-4'-Phosphopantothenoyl-L-cysteine <=> Pantetheine 4'-phosphate + CO2 (R03269, EC 4.1.1.36). Catalysed by phosphopantothenoylcysteine decarboxylase: PPCDC (105854853).
(4) Pantetheine 4'-phosphate <=> Dephospho-CoA. ATP + Pantetheine 4'-phosphate <=> Diphosphate + Dephospho-CoA (R03035, EC 2.7.7.3). Catalysed by phosphopantetheine adenylyltransferase / dephospho-CoA kinase: COASY (105859403).
(5) Dephospho-CoA <=> CoA. ATP + Dephospho-CoA <=> ADP + CoA (R00130, EC 2.7.1.24). Catalysed by phosphopantetheine adenylyltransferase / dephospho-CoA kinase: COASY.

Sphingosine biosynthesis (module M00099, complete in this genome):
(1) Palmitoyl-CoA <=> 3-Dehydrosphinganine. Palmitoyl-CoA + L-Serine <=> 3-Dehydrosphinganine + CoA + CO2 (R01281, EC 2.3.1.50). Catalysed by serine palmitoyltransferase: SPTLC2 (105859357), SPTLC1 (105876192), SPTLC3 (105880060).
(2) 3-Dehydrosphinganine <=> Sphinganine. Sphinganine + NADP+ <=> 3-Dehydrosphinganine + NADPH + H+ (R02978, EC 1.1.1.102). Catalysed by 3-dehydrosphinganine reductase: KDSR (105876727).
(3) Sphinganine <=> Dihydroceramide. Acyl-CoA + Sphinganine <=> CoA + Dihydroceramide (R06517, EC 2.3.1.291, 2.3.1.297, 2.3.1.298, 2.3.1.299). Catalysed by sphingoid base N-stearoyltransferase: CERS1 (105855008); sphingoid base N-palmitoyltransferase: CERS5 (105869901), CERS6 (105880675); very-long-chain ceramide synthase: CERS2 (105872998), CERS4 (105885662); very-long-chain ceramide synthase / ultra-long-chain ceramide synthase: CERS3 (105871278).
(4) Dihydroceramide <=> N-Acylsphingosine. Dihydroceramide + 2 Ferrocytochrome b5 + Oxygen + 2 H+ <=> N-Acylsphingosine + 2 Ferricytochrome b5 + 2 H2O (R06519, EC 1.14.19.17). Catalysed by sphingolipid 4-desaturase/C4-monooxygenase: DEGS2 (105861545), DEGS1 (105863773).
(5) N-Acylsphingosine <=> Sphingosine. N-Acylsphingosine + H2O <=> Fatty acid + Sphingosine (R01494, EC 3.5.1.23). Catalysed by alkaline ceramidase: ACER1 (105869694), ACER2 (105874180); acid ceramidase: ASAH1 (105882521); neutral ceramidase: ASAH2 (105870301).
